De Novo Triacylglycerol Biosynthesis TG(i-21:0/a-21:0/8:0) (SMP0041184, PW042088)

Organism: Homo sapiens
Category: Metabolic

Reactions:
1. NADH + Dihydroxyacetone phosphate + Hydrogen Ion => NAD + Glycerol 3-phosphate; catalyst: Glycerol-3-phosphate dehydrogenase [NAD(+)], cytoplasmic (GPD1)
2. Isoheneicosanoyl-CoA + Glycerol 3-phosphate => Coenzyme A + LPA(i-21:0/0:0); catalyst: Glycerol-3-phosphate acyltransferase 1, mitochondrial (GPAM)
3. Anteisoheneicosanoyl-CoA + LPA(i-21:0/0:0) => Coenzyme A + PA(i-21:0/a-21:0); catalyst: 1-acyl-sn-glycerol-3-phosphate acyltransferase alpha (AGPAT1)
4. Water + PA(i-21:0/a-21:0) => DG(i-21:0/a-21:0/0:0) + Phosphate; catalyst: Phosphatidate phosphatase LPIN1 (LPIN1)
5. DG(i-21:0/a-21:0/0:0) + Octanoyl-CoA => Coenzyme A + TG(i-21:0/a-21:0/8:0); catalyst: Diacylglycerol O-acyltransferase 1 (DGAT1)

Linked pathways:
Glycolysis via Dihydroxyacetone phosphate

Proteins:
Glycerol-3-phosphate acyltransferase 1, mitochondrial (GPAM, Q9HCL2); Glycerol-3-phosphate dehydrogenase [NAD(+)], cytoplasmic (GPD1, P21695); 1-acyl-sn-glycerol-3-phosphate acyltransferase alpha (AGPAT1, Q99943); Diacylglycerol O-acyltransferase 1 (DGAT1, O75907); Phosphatidate phosphatase LPIN1 (LPIN1, Q14693)

Metabolites:
Anteisoheneicosanoyl-CoA; Coenzyme A; DG(i-21:0/a-21:0/0:0); Dihydroxyacetone phosphate; Glycerol 3-phosphate; Hydrogen Ion; Isoheneicosanoyl-CoA; LPA(i-21:0/0:0); NAD; NADH; Octanoyl-CoA; PA(i-21:0/a-21:0); Phosphate; TG(i-21:0/a-21:0/8:0); Water

Description:
A triglyceride (TG, triacylglycerol, TAG, or triacylglyceride) is an ester derived from glycerol and three fatty acids. Triglycerides are the main constituents of body fat in humans and other animals, as well as vegetable fat. They are also present in the blood to enable the bidirectional transference of adipose fat and blood glucose from the liver, and are a major component of human skin oils. (Wikipedia) De novo biosynthesis of triglycerides is also known as the phosphatidic acid pathway, and it is mainly associated with the liver and adipose tissue. All membrane-localized enzymes are coloured dark green in the image. First, dihydroxyacetone phosphate (or glycerone phosphate) from glycolysis is used by the cytosolic enzyme glycerol-3-phosphate dehydrogenase [NAD(+)] to synthesize sn-glycerol 3-phosphate. Second, the mitochondrial outer membrane enzyme glycerol-3-phosphate acyltransferase esterifies an acyl-group to the sn-1 position of sn-glycerol 3-phosphate to form 1-acyl-sn-glycerol 3-phosphate (lysophosphatidic acid or LPA). The next three steps are localized to the endoplasmic reticulum membrane. The enzyme 1-acyl-sn-glycerol-3-phosphate acyltransferase converts LPA into phosphatidic acid (1,2-diacyl-sn-glycerol 3-phosphate) by esterifying an acyl-group to the sn-2 position of the glycerol backbone. Next, magnesium-dependent phosphatidate phosphatase catalyzes the conversion of phosphatidic acid into diacylglycerol. Last, the enzyme diacylglycerol O-acyltransferase synthesizes triacylglycerol from diacylglycerol and a fatty acyl-CoA.

References:
PMID 18238778, PMID 21873652, PMID 16214399, PMID 8944226, PMID 24549054, PMID 7772607, PMID 14702039, PMID 17974005